Gut microbiome atlas model msp_0168: Propanoate metabolism
Organism: Firmicutes bacterium CAG:194 (metagenomic species pangenome msp_0168)
11 reactions.
The model file names no subsystems; reactions are grouped by the subsystem or pathway that their identifiers have in BiGG, VMH, KEGG or MetaCyc, so a group may be only a fragment of its pathway.

1. 3-Oxopropanoate:NADP+ oxidoreductase (decarboxylating, (rxn00532), EC 1.2.1.18
   NADP + CoA + 3-Oxopropanoate → NADPH + H+ + Malonyl-CoA  (cytosol)

2. Propinol adenylate:CoA ligase (AMP-forming) (rxn00675), EC 6.2.1.1, 6.2.1.17
   CoA + Propionyladenylate → AMP + Propionyl-CoA  (cytosol)

3. acetyl-CoA:phosphate acetyltransferase (rxn00670), EC 2.3.1.8
   Phosphate + H+ + Propionyl-CoA ⇌ CoA + Propionyl phosphate  (cytosol)

4. ATP:acetate phosphotransferase (rxn00985), EC 2.7.2.1, 2.7.2.15
   ADP + Propionyl phosphate → ATP + H+ + Propionate  (cytosol)

5. 2-oxobutanoate:ferredoxin 2-oxidoreductase (CoA-propanoylating) (rxn14178), EC 1.2.7.1, 1.2.7.2
   CoA + 2-Oxobutyrate + 2 Oxidizedferredoxin ⇌ CO2 + 2 H+ + Propionyl-CoA + 2 Reducedferredoxin  (cytosol)

6. Glycerone-phosphate phospho-lyase (rxn00748), EC 4.2.3.3
   Glycerone-phosphate → Phosphate + H+ + 2-Oxopropanal  (cytosol)

7. Propanoate:CoA ligase (AMP-forming) (rxn00986), EC 6.2.1.1, 6.2.1.17
   PPi + Propionyladenylate → ATP + H+ + Propionate  (cytosol)

8. Propane-1,2-diol:NAD+ oxidoreductase (rxn01615), EC 1.1.1.77
   NADH + H+ + L-Lactaldehyde → NAD + 1,2-Propanediol  (cytosol)

9. Propane-1,3-diol:NAD+ 1-oxidoreductase (rxn01710), EC 1.1.1.202
   NADH + H+ + Propanal → NAD + Optal  (cytosol)

10. 3-Oxopropanoate:NAD+ oxidoreductase (decarboxylating, (rxn02424), EC 1.2.1.18
   NAD + CoA + 3-Oxo-2-methylpropanoate → NADH + H+ + L-methylmalonyl-CoA  (cytosol)

11. Acetyl-CoA:formate C-acetyltransferase (rxn04794), EC 2.3.1.54
   CoA + 2-Oxobutyrate → Formate + Propionyl-CoA  (cytosol)